One subsystem of 1321940.5 (emmamglass/Bacterial_Pathogens_GENRE_Database), a genome-scale metabolic model of Helicobacter pylori UM066: 8 reactions and 10 genes.
The model file names no subsystems; reactions are grouped by the subsystem or pathway that their identifiers have in BiGG, VMH, KEGG or MetaCyc, so a group may be only a fragment of its pathway.
The model names genes by KEGG entries, such as hhr:HPSH417_00965. These are probably homologs, not this organism's own genes.

1. Complex_II, EC 1.3.5.1
   Succinate + Q ⇌ Fumarate + QH2  (cytosol)
   Genes: hhr:HPSH417_00965 or hpyu:K751_06675 or hhe:HH_1813 or hpyu:K751_06680

2. Fumarate Hydratase, EC 4.2.1.2
   L-Malate ⇌ H2O + Fumarate  (cytosol)
   Genes: hpyu:K751_00995

3. (S)-Malate:(acceptor) oxidoreductase, EC 1.1.5.4
   L-Malate + A ⇌ Oxaloacetate + AH2  (cytosol)
   Genes: hpyu:K751_07205

4. Citrate Synthase, EC 2.3.3.1, 2.3.3.16, 2.3.3.3
   H2O + Acetyl-CoA + Oxaloacetate → Citrate + CoA + H+  (cytosol)
   Genes: hpyu:K751_00810

5. Aconitate Hydratase, EC 4.2.1.3, 4.2.1.4
   Citrate ⇌ H2O + cis-Aconitate  (cytosol)
   Genes: hef:HPF16_0581 or hpyu:K751_08700

6. Aconitate Hydratase, Cytoplasmic, Putative / Citrate Hydro-Lyase/Aconitase, Putative, EC 4.2.1.3
   cis-Aconitate + H2O ⇌ Isocitrate  (cytosol)
   Genes: hef:HPF16_0581 or hpyu:K751_08700

7. Isocitrate:Nadp+ Oxidoreductase, EC 1.1.1.42
   Isocitrate + NADP ⇌ NADPH + H+ + Oxalosuccinate  (cytosol)
   Genes: hpyu:K751_00815

8. IDH (ambiguous), EC 1.1.1.42, 4.1.1.-
   Oxalosuccinate + H+ → CO2 + 2-Oxoglutarate  (cytosol)
   Genes: hpyu:K751_00815

Subsystem: Citrate cycle (TCA cycle)